Carbon fixation pathways in prokaryotes in Ehrlichia ruminantium (strain Welgevonden)
Subsystem of Path2Models BMID000000140811, a genome-scale metabolic model of Ehrlichia ruminantium (strain Welgevonden). It holds 16 reactions and 23 genes.
The model assigns no subsystems; reactions are grouped by the KEGG pathway of their KEGG reaction, so a group may be only a fragment of its pathway. Arrows are two-way because the pipeline did not curate directions.

1. Succinate:CoA ligase (ADP-forming), EC 6.2.1.4, 6.2.1.5
   ADP + phosphate + succinyl-CoA(5-) <=> CoA + succinate(2-) + ATP  (intracellular)
   Genes: sucD or sucC

2. Succinate:(acceptor) oxidoreductase, EC 1.3.5.1, 1.3.99.1
   H(+) + succinate(2-) + FAD <=> H(+) + FADH2 + fumarate(2-)  (intracellular)
   Genes: sdhC or sdhD or ERUM_RS03685 or sdhA

3. (S)-malate hydro-lyase (fumarate-forming), EC 4.2.1.2
   H2O + fumarate(2-) <=> (S)-malate  (intracellular)
   Genes: fumC

4. (S)-malate:NAD+ oxidoreductase, EC 1.1.1.299, 1.1.1.37, 1.1.1.38
   H(+) + NADH(2-) + oxaloacetate <=> NAD(+) + (S)-malate  (intracellular)
   Genes: mdh

5. succinyl-CoA:malate CoA-transferase, EC 2.8.3.-
   succinyl-CoA(5-) + (S)-malate <=> (S)-malyl-CoA + succinate(2-)  (intracellular)
   Genes: sucD or sucC

6. isocitrate hydro-lyase (cis-aconitate-forming), EC 4.2.1.3
   H2O + cis-aconitate(3-) <=> isocitrate(3-)  (intracellular)
   Genes: acnA

7. Isocitrate:NADP+ oxidoreductase (decarboxylating), EC 1.1.1.42
   CO(2) + 2-oxoglutarate + NADPH <=> NADP(+) + isocitrate(3-)  (intracellular)
   Genes: icd

8. 5,10-methylenetetrahydrofolate:NADP+ oxidoreductase, EC 1.5.1.5
   (6R)-5,10-methylenetetrahydrofolate + NADP(+) <=> (6R)-5,10-methenyltetrahydrofolate + NADPH  (intracellular)
   Genes: folD

9. 5,10-Methenyltetrahydrofolate 5-hydrolase (decyclizing), EC 3.5.4.9, 6.3.4.3
   H2O + (6R)-5,10-methenyltetrahydrofolate <=> H(+) + 10-formyltetrahydrofolate(2-)  (intracellular)
   Genes: folD

10. Formate:tetrahydrofolate ligase (ADP-forming), EC 3.5.4.9, 6.3.4.3
   ATP + formate + (6S)-5,6,7,8-tetrahydrofolate <=> 10-formyltetrahydrofolate(2-) + ADP + phosphate  (intracellular)
   Genes: purN or purH

11. citrate hydro-lyase (cis-aconitate-forming), EC 4.2.1.3, 4.2.1.4
   H2O + cis-aconitate(3-) <=> citrate  (intracellular)
   Genes: acnA

12. acetyl-CoA:oxaloacetate C-acetyltransferase [(pro-S)-carboxymethyl-forming, ADP-phosphorylating], EC 2.3.3.8, 4.1.3.6
   CoA + citrate + ATP <=> acetyl-CoA(4-) + oxaloacetate + ADP + phosphate  (intracellular)
   Genes: ERUM_RS00425

13. pyruvate:ferredoxin 2-oxidoreductase (CoA-acetylating), EC 1.2.7.-, 1.2.7.1
   H(+) + CO(2) + reduced ferredoxin + acetyl-CoA(4-) <=> CoA + oxidized ferredoxin + pyruvate  (intracellular)
   Genes: ERUM_RS00385 or ERUM_RS00550 or lpdA or lpdA or pdhA

14. 2-oxoglutarate:ferredoxin oxidoreductase (decarboxylating), EC 1.2.7.3
   2 H(+) + CO(2) + 2 reduced ferredoxin + succinyl-CoA(5-) <=> CoA + 2 oxidized ferredoxin + 2-oxoglutarate  (intracellular)
   Genes: lpdA or ERUM_RS01455 or lpdA or odhB

15. ATP:pyruvate,phosphate phosphotransferase, EC 2.7.9.1
   pyruvate + ATP + phosphate <=> H(+) + diphosphate(3-) + AMP + phosphoenolpyruvate  (intracellular)
   Genes: ppdK

16. Propanoyl-CoA:carbon-dioxide ligase (ADP-forming), EC 6.4.1.3
   H(+) + (S)-methylmalonyl-CoA(5-) + ADP + phosphate <=> ATP + bicarbonate + propionyl-CoA(4-)  (intracellular)
   Genes: ERUM_RS02445 or ERUM_RS02900